Shewanella_woodyi_ATCC_51908_SEED_model (yw595/SEED): Pyruvate Alanine Serine Interconversions
Organism: Shewanella woodyi ATCC 51908
5 reactions and 4 genes.

reaction | equation | compartment | EC | gene rule | PMID
L-Alanine:NAD+ oxidoreductase (deaminating) | H2O + NAD + L-Alanine ⇌ NADH + NH3 + Pyruvate + H+ | cytosol | 1.4.1.1 | peg.2557 | -
L-Alanine:3-oxopropanoate aminotransferase | L-Alanine + 3-Oxopropanoate ⇌ Pyruvate + beta-Alanine | cytosol | 2.6.1.18 | peg.1151 | -
L-Alanine:3-oxopropanoate aminotransferase | L-Alanine + 3-Oxo-2-methylpropanoate ⇌ Pyruvate + L-3-Amino-isobutyrate | cytosol | 2.6.1.18 | peg.1151 | -
L-Alanine:glyoxylate aminotransferase | L-Alanine + Glyoxalate ⇌ Pyruvate + Glycine | cytosol | 2.6.1.44 | peg.462 | -
L-serine ammonia-lyase | L-Serine → NH3 + Pyruvate | cytosol | 4.3.1.15 | peg.891 | -